1432052.0 (lanl/friendlyNets): Pantothenate and CoA biosynthesis
Organism: Eisenbergiella tayi
9 reactions and 9 genes.
The model file names no subsystems; reactions are grouped by the subsystem or pathway that their identifiers have in BiGG, VMH, KEGG or MetaCyc, so a group may be only a fragment of its pathway.

1. ATP:pantothenate 4'-phosphotransferase, EC 2.7.1.33
   PAN + ATP => 4-phosphopantothenate + ADP + H+  (cytosol)
   Genes: WP_069408500.1

2. ATP:pantothenate 4'-phosphotransferase, EC 2.7.1.33
   N-Pantothenoylcysteine + ATP => (R)-4'-Phosphopantothenoyl-L-cysteine + ADP + H+  (cytosol)
   Genes: WP_069408500.1

3. (R)-Pantoate:NADP+ 2-oxidoreductase, EC 1.1.1.169
   Pantoate + NADP <=> 2-Dehydropantoate + NADPH + H+  (cytosol)
   Genes: WP_069410159.1

4. ATP:pantothenate 4'-phosphotransferase, EC 2.7.1.33, 2.7.1.34
   Pantetheine + ATP => ADP + H+ + Phosphopantetheine  (cytosol)
   Genes: WP_069408500.1

5. ATP:pantetheine-4'-phosphate adenylyltransferase, EC 2.7.7.3
   Phosphopantetheine + ATP => PPi + Dephospho-CoA  (cytosol)
   Genes: WP_069409512.1

6. ATP:dephospho-CoA 3'-phosphotransferase, EC 2.7.1.24
   Dephospho-CoA + ATP => ADP + CoA + H+  (cytosol)
   Genes: WP_069153558.1

7. 2,3-Dihydroxy-3-methylbutanoate:NADP+ oxidoreductase (isomerizing), EC 1.1.1.86
   ALCTT + NADPH + H+ <=> NADP + 2,3-Dihydroxy-isovalerate  (cytosol)
   Genes: ilvC [WP_009252641.1]

8. 2,3-Dihydroxy-3-methylbutanoate hydro-lyase, EC 4.2.1.9
   2,3-Dihydroxy-isovalerate => 3-Methyl-2-oxobutanoate + H2O  (cytosol)
   Genes: WP_069408871.1 or WP_069410873.1 or WP_069151311.1 or WP_069410172.1

9. CoA:apo-[acyl-carrier-protein] pantetheinephosphotransferase, EC 2.7.8.-, 2.7.8.7
   CoA + apo-ACP => Adenosine 3-5-bisphosphate + ACP  (cytosol)